One subsystem of SRR9274669.asm1 (Gibbons-Lab/2021_microbiome_course_data), a genome-scale metabolic model of an organism or community that the file does not name: 95 reactions and 3 genes.
The model file names no subsystems; reactions are grouped by the subsystem or pathway that their identifiers have in BiGG, VMH, KEGG or MetaCyc, so a group may be only a fragment of its pathway.

- (R)-3-Hydroxyoctanoyl-[acyl-carrier protein] + Coenzyme A <-> Acyl carrier protein + (R)-Hydroxyoctanoyl-CoA in the cytosol. 3 Hydroxyacyl ACPCoA Transacylase, no gene assigned.
- (R)-Hydroxyoctanoyl-CoA <-> H2O + Trans-Oct-2-enoyl-CoA in the cytosol. 3 hydroxyacyl Coa dehydratase   3R  3 hydroxyoctanoyl CoA, encoded by k141_114_67.
- (R)-Hydroxyoctanoyl-CoA + H2O -> 3 hydroxyoctanoic acid + Coenzyme A + H+ in the cytosol. R hydroxy acyl CoA thioesterase  C80, no gene assigned.
- 3 hydroxyoctanoic acid + ATP + Coenzyme A -> (R)-Hydroxyoctanoyl-CoA + AMP + Diphosphate in the cytosol. R 3 Hydroxyacid Acyl CoA Synthetase  C80, encoded by k141_155_3.
- 3-Oxooctanoyl-CoA + H+ + Nicotinamide adenine dinucleotide phosphate - reduced <-> (R)-Hydroxyoctanoyl-CoA + Nicotinamide adenine dinucleotide phosphate in the cytosol. 3R  3 Hydroxyacyl CoANADP oxidoreductase (EC 1.1.1.36), encoded by k141_101_11.
- ATP + (R)-3-Hydroxybutanoate + Coenzyme A -> (R)-3-Hydroxybutyryl-CoA + AMP + Diphosphate in the cytosol. R 3 Hydroxyacid Acyl CoA Synthetase  C40, encoded by k141_155_3.
- 3-Oxodecanoyl-CoA + H+ + Nicotinamide adenine dinucleotide phosphate - reduced <-> (R)-Hydroxydecanoyl-CoA + Nicotinamide adenine dinucleotide phosphate in the cytosol. 3R  3 Hydroxyacyl CoANADP oxidoreductase (EC 1.1.1.36), encoded by k141_101_11.
- (R)-Hydroxydecanoyl-CoA <-> Trans-Dec-2-enoyl-CoA + H2O in the cytosol. 3 hydroxyacyl Coa dehydratase   3R  3 hydroxydecanoyl CoA, encoded by k141_114_67.
- (R)-Hydroxydecanoyl-CoA + H2O -> 3 hydroxydecanoic acid + Coenzyme A + H+ in the cytosol. R hydroxy acyl CoA thioesterase  C100, no gene assigned.
- 3 hydroxydecanoic acid + ATP + Coenzyme A -> (R)-Hydroxydecanoyl-CoA + AMP + Diphosphate in the cytosol. R 3 Hydroxyacid Acyl CoA Synthetase  C100, encoded by k141_155_3.
- 3 oxo 4Z decenoyl CoA + H+ + Nicotinamide adenine dinucleotide phosphate - reduced <-> 3 Hydroxy 4Z decenoyl CoA + Nicotinamide adenine dinucleotide phosphate in the cytosol. 3R  3 Hydroxyacyl CoANADP oxidoreductase, encoded by k141_101_11.
- 3 Hydroxy 4Z decenoyl CoA <-> 2 trans 4 cis decadienoyl CoA + H2O in the cytosol. 3 hydroxyacyl Coa dehydratase   R  3 hydroxy  4Z  decenyl CoA, encoded by k141_114_67.
- 3 Hydroxy 4Z decenoyl CoA + H2O -> 3 Hydroxy 4Z decenic acid + Coenzyme A + H+ in the cytosol. R hydroxy phenyl acyl CoA thioesterase  C101, no gene assigned.
- 3 Hydroxy 4Z decenic acid + ATP + Coenzyme A -> 3 Hydroxy 4Z decenoyl CoA + AMP + Diphosphate in the cytosol. R 3 Hydroxyacid Acyl CoA Synthetase  C101, encoded by k141_155_3.
- 3-Oxododecanoyl-CoA + H+ + Nicotinamide adenine dinucleotide phosphate - reduced <-> (R)-3-Hydroxydodecanoyl-CoA + Nicotinamide adenine dinucleotide phosphate in the cytosol. R  Hydroxyacyl CoANADP oxidoreductase, encoded by k141_101_11.
- (R)-3-Hydroxydodecanoyl-CoA <-> Trans-Dodec-2-enoyl-CoA + H2O in the cytosol. 3 hydroxyacyl Coa dehydratase   3R  3 hydroxydodecanoyl CoA, encoded by k141_114_67.
- (R)-3-Hydroxydodecanoyl-CoA + H2O -> 3 Hydroxydodecanoic acid + Coenzyme A + H+ in the cytosol. R hydroxy acyl CoA thioesterase  C120, no gene assigned.
- 3 Hydroxydodecanoic acid + ATP + Coenzyme A -> (R)-3-Hydroxydodecanoyl-CoA + AMP + Diphosphate in the cytosol. R 3 Hydroxyacid Acyl CoA Synthetase  C120, encoded by k141_155_3.
- 3 oxo 5Z dodedecenyl CoA + H+ + Nicotinamide adenine dinucleotide phosphate - reduced <-> (R)-Hydroxydodecanoyl-5-en-CoA + Nicotinamide adenine dinucleotide phosphate in the cytosol. R  Hydroxyacyl CoANADP oxidoreductase, encoded by k141_101_11.
- (R)-Hydroxydodecanoyl-5-en-CoA <-> Trans cis dodedeca 2 5 dienoyl CoA + H2O in the cytosol. 3 hydroxyacyl Coa dehydratase   3R  3 hydroxy  5Z  dodedecenyl CoA, encoded by k141_114_67.
- (R)-Hydroxydodecanoyl-5-en-CoA + H2O -> 3 Hydroxydodecanoic 5 en acid + Coenzyme A + H+ in the cytosol. R hydroxy acyl CoA thioesterase  C121, no gene assigned.
- 3 Hydroxydodecanoic 5 en acid + ATP + Coenzyme A -> (R)-Hydroxydodecanoyl-5-en-CoA + AMP + Diphosphate in the cytosol. R 3 Hydroxyacid Acyl CoA Synthetase  C121, encoded by k141_155_3.
- 3 oxo 6Z dodedecenyl CoA + H+ + Nicotinamide adenine dinucleotide phosphate - reduced <-> 3 hydroxy 6Z dodedecenyl CoA + Nicotinamide adenine dinucleotide phosphate in the cytosol. R  Hydroxyacyl CoANADP oxidoreductase, encoded by k141_101_11.
- 3 hydroxy 6Z dodedecenyl CoA <-> Trans cis dodedec 2 6 dienoyl CoA + H2O in the cytosol. 3 hydroxyacyl Coa dehydratase   R  3 hydroxy  6Z  dodedecenyl CoA, encoded by k141_114_67.
- 3 hydroxy 6Z dodedecenyl CoA + H2O -> 3 Hydroxydodecanoic 6 en acid + Coenzyme A + H+ in the cytosol. R hydroxy acyl CoA thioesterase  C121d6, no gene assigned.
- 3 Hydroxydodecanoic 6 en acid + ATP + Coenzyme A -> 3 hydroxy 6Z dodedecenyl CoA + AMP + Diphosphate in the cytosol. R 3 Hydroxyacid Acyl CoA Synthetase  C121d6, encoded by k141_155_3.
- 3-Oxotetradecanoyl-CoA + H+ + Nicotinamide adenine dinucleotide phosphate - reduced <-> (R)-3-hydroxytetradecanoyl-coa + Nicotinamide adenine dinucleotide phosphate in the cytosol. 3R  3 Hydroxyacyl CoANADP oxidoreductase (EC 1.1.1.36), encoded by k141_101_11.
- (R)-3-hydroxytetradecanoyl-coa <-> H2O + Trans-Tetradec-2-enoyl-CoA in the cytosol. 3 hydroxyacyl Coa dehydratase   3R  3 hydroxytetradecanoyl CoA, encoded by k141_114_67.
- (R)-3-hydroxytetradecanoyl-coa + H2O -> 3 Hydroxytetradecanoic acid + Coenzyme A + H+ in the cytosol. R hydroxy acyl CoA thioesterase  C140, no gene assigned.
- 3 Hydroxytetradecanoic acid + ATP + Coenzyme A -> (R)-3-hydroxytetradecanoyl-coa + AMP + Diphosphate in the cytosol. R 3 Hydroxyacid Acyl CoA Synthetase  C140, encoded by k141_155_3.
- 3 oxo 5Z tetradecenyl CoA + H+ + Nicotinamide adenine dinucleotide phosphate - reduced <-> 3 hydroxy 5Z tetradecenyl CoA + Nicotinamide adenine dinucleotide phosphate in the cytosol. R  Hydroxyacyl CoANADP oxidoreductase, encoded by k141_101_11.
- 3 hydroxy 5Z tetradecenyl CoA <-> H2O + Trans cis tetradeca 2 5 dienoyl CoA in the cytosol. 3 hydroxyacyl Coa dehydratase   3R  3 hydroxy  5Z  tetradecenyl CoA, encoded by k141_114_67.
- 3 hydroxy 5Z tetradecenyl CoA + H2O -> 3 hydroxy 5Z tetradecenic acid + Coenzyme A + H+ in the cytosol. R hydroxy acyl CoA thioesterase  C141, no gene assigned.
- 3 hydroxy 5Z tetradecenic acid + ATP + Coenzyme A -> 3 hydroxy 5Z tetradecenyl CoA + AMP + Diphosphate in the cytosol. R 3 Hydroxyacid Acyl CoA Synthetase  C141, encoded by k141_155_3.
- 3 oxo 7Z tetradecenyl CoA + H+ + Nicotinamide adenine dinucleotide phosphate - reduced <-> (R)-3-hydroxy-cis-myristol-7-eoyl-CoA + Nicotinamide adenine dinucleotide phosphate in the cytosol. R  Hydroxyacyl CoANADP oxidoreductase, encoded by k141_101_11.
- (R)-3-hydroxy-cis-myristol-7-eoyl-CoA <-> H2O + Trans cis tetradeca 2 7 dienoyl CoA in the cytosol. 3 hydroxyacyl Coa dehydratase   3R  3 hydroxy  7Z  tetradecenyl CoA, encoded by k141_114_67.
- (R)-3-hydroxy-cis-myristol-7-eoyl-CoA + H2O -> 3 hydroxy cis myristol 7 en + Coenzyme A + H+ in the cytosol. R hydroxy acyl CoA thioesterase  C141, no gene assigned.
- 3 hydroxy cis myristol 7 en + ATP + Coenzyme A -> (R)-3-hydroxy-cis-myristol-7-eoyl-CoA + AMP + Diphosphate in the cytosol. R 3 Hydroxyacid Acyl CoA Synthetase  C141, encoded by k141_155_3.
- 3 oxo 5Z 8Z tetradec dienyl CoA + H+ + Nicotinamide adenine dinucleotide phosphate - reduced <-> 3 hydroxy 5Z 8Z tetradecedienyl CoA + Nicotinamide adenine dinucleotide phosphate in the cytosol. R  Hydroxyacyl CoANADP oxidoreductase, encoded by k141_101_11.
- 3 hydroxy 5Z 8Z tetradecedienyl CoA <-> H2O + Trans cis cis tetradec 2 5 8 trienoyl CoA in the cytosol. 3 hydroxyacyl Coa dehydratase   3R  3 hydroxy 5Z 8Z  tetradecedienyl CoA, encoded by k141_114_67.
- 3 hydroxy 5Z 8Z tetradecedienyl CoA + H2O -> 3 hydroxy 5Z 8Z tetradecedienic acid + Coenzyme A + H+ in the cytosol. R hydroxy acyl CoA thioesterase  C142, no gene assigned.
- 3 hydroxy 5Z 8Z tetradecedienic acid + ATP + Coenzyme A -> 3 hydroxy 5Z 8Z tetradecedienyl CoA + AMP + Diphosphate in the cytosol. R 3 Hydroxyacid Acyl CoA Synthetase  C142, encoded by k141_155_3.
- 3-Oxohexanoyl-CoA + H+ + Nicotinamide adenine dinucleotide phosphate - reduced <-> (R)-Hydroxyhexanoyl-CoA + Nicotinamide adenine dinucleotide phosphate in the cytosol. 3R  3 Hydroxyacyl CoANADP oxidoreductase (EC 1.1.1.36), encoded by k141_101_11.
- (R)-Hydroxyhexanoyl-CoA <-> H2O + Trans-Hex-2-enoyl-CoA in the cytosol. 3 hydroxyacyl Coa dehydratase   3R  3 hydroxyhexanoyl CoA, encoded by k141_114_67.
- (R)-Hydroxyhexanoyl-CoA + H2O -> 3 hydroxyhexanoic acid + Coenzyme A + H+ in the cytosol. R hydroxy acyl CoA thioesterase  C60, no gene assigned.
- 3 hydroxyhexanoic acid + ATP + Coenzyme A -> (R)-Hydroxyhexanoyl-CoA + AMP + Diphosphate in the cytosol. R 3 Hydroxyacid Acyl CoA Synthetase  C60, encoded by k141_155_3.
- 3 oxoheptanoyl CoA + H+ + Nicotinamide adenine dinucleotide phosphate - reduced <-> 3 Hydroxyheptanoyl CoA + Nicotinamide adenine dinucleotide phosphate in the cytosol. 3R  3 Hydroxyacyl CoANADP oxidoreductase, encoded by k141_101_11.
- 3 Hydroxyheptanoyl CoA <-> H2O + Hep 2 enoyl CoA in the cytosol. 3 hydroxyacyl Coa dehydratase   3R  3 hydroxyheptanoyl CoA, encoded by k141_114_67.
- 3 Hydroxyheptanoyl CoA + H2O -> 3 hydroxyheptanoic acid + Coenzyme A + H+ in the cytosol. R hydroxy acyl CoA thioesterase  C70, no gene assigned.
- 3 hydroxyheptanoic acid + ATP + Coenzyme A -> 3 Hydroxyheptanoyl CoA + AMP + Diphosphate in the cytosol. R 3 Hydroxyacid Acyl CoA Synthetase  C70, encoded by k141_155_3.
- 3 Oxononanoyl CoA + H+ + Nicotinamide adenine dinucleotide phosphate - reduced <-> 3 Hydroxynonanoyl CoA + Nicotinamide adenine dinucleotide phosphate in the cytosol. 3R  3 Hydroxyacyl CoANADP oxidoreductase, encoded by k141_101_11.
- 3 Hydroxynonanoyl CoA <-> H2O + Nona 2 enoyl CoA in the cytosol. 3 hydroxyacyl Coa dehydratase   3R  3 hydroxynonanoyl CoA, encoded by k141_114_67.
- 3 Hydroxynonanoyl CoA + H2O -> 3 hydroxynonanoic acid + Coenzyme A + H+ in the cytosol. R hydroxy acyl CoA thioesterase  C90, no gene assigned.
- 3 hydroxynonanoic acid + ATP + Coenzyme A -> 3 Hydroxynonanoyl CoA + AMP + Diphosphate in the cytosol. R 3 Hydroxyacid Acyl CoA Synthetase  C90, encoded by k141_155_3.
- 3 Oxophenyldecanoyl CoA + H+ + Nicotinamide adenine dinucleotide phosphate - reduced <-> 3 Hydroxyphenyldecanoyl CoA + Nicotinamide adenine dinucleotide phosphate in the cytosol. R  Hydroxyacyl CoANADP oxidoreductase, encoded by k141_101_11.
- 3 Hydroxyphenyldecanoyl CoA <-> H2O + Phenyl deca 2 enoyl CoA in the cytosol. 3 hydroxyacyl Coa dehydratase   3R  3 hydroxyphenyldecanoyl CoA, encoded by k141_114_67.
- 3 Hydroxyphenyldecanoyl CoA + H2O -> 3 Hydroxy 10 phenyldecanoic acid + Coenzyme A + H+ in the cytosol. R hydroxy phenyl acyl CoA thioesterase  Phenyl C100, no gene assigned.
- 3 Hydroxy 10 phenyldecanoic acid + ATP + Coenzyme A -> 3 Hydroxyphenyldecanoyl CoA + AMP + Diphosphate in the cytosol. R 3 Hydroxyacid Acyl CoA Synthetase  Phenyl C100, encoded by k141_155_3.
- 3 Oxophenylbutanoyl CoA + H+ + Nicotinamide adenine dinucleotide phosphate - reduced <-> 3 Hydroxyphenylbutanoyl CoA + Nicotinamide adenine dinucleotide phosphate in the cytosol. R  Hydroxyacyl CoANADP oxidoreductase, encoded by k141_101_11.
- 3 Hydroxyphenylbutanoyl CoA <-> H2O + 4 Phenyl but 2 enoyl CoA in the cytosol. 3 hydroxyacyl Coa dehydratase   3R  3 hydroxyphenylbutanoyl CoA, encoded by k141_114_67.
- 3 Hydroxyphenylbutanoyl CoA + H2O -> 3 Hydroxyphenylbutanoic acid + Coenzyme A + H+ in the cytosol. R hydroxy phenyl acyl CoA thioesterase  Phenyl C40, no gene assigned.
- 3 Hydroxyphenylbutanoic acid + ATP + Coenzyme A -> 3 Hydroxyphenylbutanoyl CoA + AMP + Diphosphate in the cytosol. R 3 Hydroxyacid Acyl CoA Synthetase  Phenyl C40, encoded by k141_155_3.
- 3 Oxophenylpentanoyl CoA + H+ + Nicotinamide adenine dinucleotide phosphate - reduced <-> 3 Hydroxyphenylpentanoyl CoA + Nicotinamide adenine dinucleotide phosphate in the cytosol. R  Hydroxyacyl CoANADP oxidoreductase, encoded by k141_101_11.
- 3 Hydroxyphenylpentanoyl CoA <-> H2O + Phenyl pent 2 enoyl CoA in the cytosol. 3 hydroxyacyl Coa dehydratase   3R  3 hydroxyphenylpentanoyl CoA, encoded by k141_114_67.
- 3 Hydroxyphenylpentanoyl CoA + H2O -> 3 Hydroxy 5 phenylpentanoic acic + Coenzyme A + H+ in the cytosol. R hydroxy phenyl acyl CoA thioesterase  Phenyl C50, no gene assigned.
- 3 Hydroxy 5 phenylpentanoic acic + ATP + Coenzyme A -> 3 Hydroxyphenylpentanoyl CoA + AMP + Diphosphate in the cytosol. R 3 Hydroxyacid Acyl CoA Synthetase  Phenyl C50, encoded by k141_155_3.
- 3 Oxophenylhexanoyl CoA + H+ + Nicotinamide adenine dinucleotide phosphate - reduced <-> 3 Hydroxyphenylhexanoyl CoA + Nicotinamide adenine dinucleotide phosphate in the cytosol. R  Hydroxyacyl CoANADP oxidoreductase, encoded by k141_101_11.
- 3 Hydroxyphenylhexanoyl CoA <-> H2O + Phenyl hexa 2 enoyl CoA in the cytosol. 3 hydroxyacyl Coa dehydratase   3R  3 hydroxyphenylhexanoyl CoA, encoded by k141_114_67.
- 3 Hydroxyphenylhexanoyl CoA + H2O -> 3 Hydroxy 6 phenylhexanoic acid + Coenzyme A + H+ in the cytosol. R hydroxy phenyl acyl CoA thioesterase  Phenyl C60, no gene assigned.
- 3 Hydroxy 6 phenylhexanoic acid + ATP + Coenzyme A -> 3 Hydroxyphenylhexanoyl CoA + AMP + Diphosphate in the cytosol. R 3 Hydroxyacid Acyl CoA Synthetase  Phenyl C60, encoded by k141_155_3.
- 3 Oxophenylheptanoyl CoA + H+ + Nicotinamide adenine dinucleotide phosphate - reduced <-> 3 Hydroxyphenylheptanoyl CoA + Nicotinamide adenine dinucleotide phosphate in the cytosol. R  Hydroxyacyl CoANADP oxidoreductase, encoded by k141_101_11.
- 3 Hydroxyphenylheptanoyl CoA <-> H2O + Phenyl hepta 2 enoyl CoA in the cytosol. 3 hydroxyacyl Coa dehydratase   3R  3 hydroxyphenylheptanoyl CoA, encoded by k141_114_67.
- 3 Hydroxyphenylheptanoyl CoA + H2O -> 3 Hydroxy 7 phenylheptanoic acid + Coenzyme A + H+ in the cytosol. R hydroxy phenyl acyl CoA thioesterase  Phenyl C70, no gene assigned.
- 3 Hydroxy 7 phenylheptanoic acid + ATP + Coenzyme A -> 3 Hydroxyphenylheptanoyl CoA + AMP + Diphosphate in the cytosol. R 3 Hydroxyacid Acyl CoA Synthetase  Phenyl C70, encoded by k141_155_3.
- 3 Oxophenyloctanoyl CoA + H+ + Nicotinamide adenine dinucleotide phosphate - reduced <-> 3 Hydroxyphenyloctanoyl CoA + Nicotinamide adenine dinucleotide phosphate in the cytosol. R  Hydroxyacyl CoANADP oxidoreductase, encoded by k141_101_11.
- 3 Hydroxyphenyloctanoyl CoA <-> H2O + Phenyl octa 2 enoyl CoA in the cytosol. 3 hydroxyacyl Coa dehydratase   3R  3 hydroxyphenyloctanoyl CoA, encoded by k141_114_67.
- 3 Hydroxyphenyloctanoyl CoA + H2O -> 3 Hydroxy 8 phenyloctanoic acid + Coenzyme A + H+ in the cytosol. R hydroxy phenyl acyl CoA thioesterase  Phenyl C80, no gene assigned.
- 3 Hydroxy 8 phenyloctanoic acid + ATP + Coenzyme A -> 3 Hydroxyphenyloctanoyl CoA + AMP + Diphosphate in the cytosol. R 3 Hydroxyacid Acyl CoA Synthetase  Phenyl C80, encoded by k141_155_3.
- 3 Oxophenylnonanoyl CoA + H+ + Nicotinamide adenine dinucleotide phosphate - reduced <-> 3 Hydroxyphenylnonanoyl CoA + Nicotinamide adenine dinucleotide phosphate in the cytosol. R  Hydroxyacyl CoANADP oxidoreductase, encoded by k141_101_11.
- 3 Hydroxyphenylnonanoyl CoA <-> H2O + Phenyl nona 2 enoyl CoA in the cytosol. 3 hydroxyacyl Coa dehydratase   3R  3 hydroxyphenylnonanoyl CoA, encoded by k141_114_67.
- 3 Hydroxyphenylnonanoyl CoA + H2O -> 3 Hydroxy 9 phenylnonanoic acid + Coenzyme A + H+ in the cytosol. R hydroxy phenyl acyl CoA thioesterase  Phenyl C90, no gene assigned.
- 3 Hydroxy 9 phenylnonanoic acid + ATP + Coenzyme A -> 3 Hydroxyphenylnonanoyl CoA + AMP + Diphosphate in the cytosol. R 3 Hydroxyacid Acyl CoA Synthetase  Phenyl C90, encoded by k141_155_3.
- 3 Oxo 6 acetylthiohexanoyl CoA + H+ + Nicotinamide adenine dinucleotide phosphate - reduced <-> 3 Hydroxy 6 acetylthiohexanoyl CoA + Nicotinamide adenine dinucleotide phosphate in the cytosol. R  Hydroxyacyl CoANADP oxidoreductase, encoded by k141_101_11.
- 3 Hydroxy 6 acetylthiohexanoyl CoA <-> 6 acetylthiohex 2 enoyl CoA + H2O in the cytosol. 3 hydroxyacyl Coa dehydratase   3R  3 hydroxy 6 acetylthiohexanoyl CoA, encoded by k141_114_67.
- 3 Hydroxy 6 acetylthiohexanoyl CoA + H2O -> 3 Hydroxy 6acetylthiohexanoic acid + Coenzyme A + H+ in the cytosol. R hydroxy acetylthio acyl CoA thioesterase  Acetylthio C60, no gene assigned.
- 3 Hydroxy 6acetylthiohexanoic acid + ATP + Coenzyme A -> 3 Hydroxy 6 acetylthiohexanoyl CoA + AMP + Diphosphate in the cytosol. R 3 Hydroxyacid Acyl CoA Synthetase  Acetylthio C60, encoded by k141_155_3.
- 3 Hydroxyhexadecanoic acid + ATP + Coenzyme A -> 3 Hydroxyhexadecanoyl CoA + AMP + Diphosphate in the cytosol. R 3 Hydroxyacid Acyl CoA Synthetase  C160, encoded by k141_155_3.
- 3 Hydroxyhexadecanoyl CoA <-> H2O + Trans-Hexadec-2-enoyl-CoA in the cytosol. 3 hydroxyacyl Coa dehydratase   3R  3 hydroxyhexadecanoyl CoA, encoded by k141_114_67.
- 3 Hydroxyhexadecanoyl CoA + H2O -> 3 Hydroxyhexadecanoic acid + Coenzyme A + H+ in the cytosol. R hydroxy acyl CoA thioesterase  C160, no gene assigned.
- 3 Hydroxypentanoic acid + ATP + Coenzyme A -> 3 Hydroxpypentoyl CoA + AMP + Diphosphate in the cytosol. R 3 Hydroxyacid Acyl CoA Synthetase  C50, encoded by k141_155_3.
- 3 Hydroxpypentoyl CoA <-> H2O + Pent-2-enoyl-CoA in the cytosol. 3 hydroxyacyl Coa dehydratase   3R  3 hydroxypentanoyl CoA, encoded by k141_114_67.
- 3 Hydroxpypentoyl CoA + H2O -> 3 Hydroxypentanoic acid + Coenzyme A + H+ in the cytosol. R hydroxy acyl CoA thioesterase  C50, no gene assigned.
- 3 Hydroxy 4 acetylthiobutanoic acid + ATP + Coenzyme A -> 3 Hydroxy 4 acetylthiobutanyl CoA + AMP + Diphosphate in the cytosol. R 3 Hydroxyacid Acyl CoA Synthetase  Acetylthio C40, encoded by k141_155_3.
- 3 Hydroxy 4 acetylthiobutanyl CoA <-> 4 acetylthiobut 2 enoyl CoA + H2O in the cytosol. 3 hydroxyacyl Coa dehydratase   3R  3 hydroxy 4 acetylthiobutanoyl CoA, encoded by k141_114_67.
- 3 Hydroxy 4 acetylthiobutanyl CoA + H2O -> 3 Hydroxy 4 acetylthiobutanoic acid + Coenzyme A + H+ in the cytosol. R hydroxy acetylthio acyl CoA thioesterase  Acetylthio C40, no gene assigned.

Subsystem: PHAs Metabolism